Cardiolipin Biosynthesis CL(18:0/18:2(9Z,12Z)/18:1(9Z)/18:1(9Z)) (SMP0093688, PW094709)

Organism: Rattus norvegicus
Category: Metabolic

Reactions and transport
1. NADH + Dihydroxyacetone phosphate + Hydrogen Ion => NAD + Glycerol 3-phosphate; catalyst: Glycerol-3-phosphate dehydrogenase [NAD(+)], cytoplasmic (Gpd1l)
2. Stearoyl-CoA + Glycerol 3-phosphate => Coenzyme A + LPA(18:0/0:0); catalyst: Glycerol-3-phosphate acyltransferase 2, mitochondrial (Gpat2)
3. Linoleoyl-CoA + LPA(18:0/0:0) => Coenzyme A + PA(18:0/18:2(9Z,12Z)); catalyst: 1-acylglycerol-3-phosphate O-acyltransferase 1
4. Transport: PA(18:0/18:2(9Z,12Z)) [Mitochondrial Outer Membrane] => PA(18:0/18:2(9Z,12Z)) [Mitochondrial Inner Membrane]
5. Cytidine triphosphate + PA(18:0/18:2(9Z,12Z)) => CDP-DG(18:0/18:2(9Z,12Z)) + Pyrophosphate; catalyst: Phosphatidate cytidylyltransferase (Cds2); EC 2.7.7.41
6. CDP-DG(18:0/18:2(9Z,12Z)) + Glycerol 3-phosphate => Cytidine monophosphate + PGP(18:0/18:2(9Z,12Z)); catalyst: CDP-diacylglycerol--glycerol-3-phosphate 3-phosphatidyltransferase (Pgs1); EC 2.7.8.5
7. Water + PGP(18:0/18:2(9Z,12Z)) => PG(18:0/18:2(9Z,12Z)) + Phosphate; catalyst: Phosphatidylglycerophosphatase and protein-tyrosine phosphatase 1 (Ptpmt1)
8. PG(18:0/18:2(9Z,12Z)) + CDP-DG(18:1(9Z)/18:1(9Z)) => Cytidine monophosphate + CL(18:0/18:2(9Z,12Z)/18:1(9Z)/18:1(9Z)); catalyst: Cardiolipin synthase (CMP-forming) (Crls1)

Linked pathways
Glycolysis via Dihydroxyacetone phosphate

Proteins
Phosphatidate cytidylyltransferase (Cds2, G3V8W2); Phosphatidylglycerophosphatase and protein-tyrosine phosphatase 1 (Ptpmt1, G3V7B6); CDP-diacylglycerol--glycerol-3-phosphate 3-phosphatidyltransferase (Pgs1, D4A5W8); Cardiolipin synthase (CMP-forming) (Crls1, Q5U2V5); Glycerol-3-phosphate dehydrogenase [NAD(+)] (Gpd1l, D3ZAP9); Glycerol-3-phosphate acyltransferase 2, mitochondrial (Gpat2, D3ZI76); 1-acylglycerol-3-phosphate O-acyltransferase 1

Metabolites
CDP-DG(18:0/18:2(9Z,12Z)); CDP-DG(18:1(9Z)/18:1(9Z)); CL(18:0/18:2(9Z,12Z)/18:1(9Z)/18:1(9Z)); Coenzyme A; Cytidine monophosphate; Cytidine triphosphate; Dihydroxyacetone phosphate; Glycerol 3-phosphate; Hydrogen Ion; LPA(18:0/0:0); Linoleoyl-CoA; NAD; NADH; PA(18:0/18:2(9Z,12Z)); PG(18:0/18:2(9Z,12Z)); PGP(18:0/18:2(9Z,12Z)); Phosphate; Pyrophosphate; Stearoyl-CoA; Water

Summary
Cardiolipin (CL) is an important component of the inner mitochondrial membrane where it constitutes about 20% of the total lipid composition. It is essential for the optimal function of numerous enzymes that are involved in mitochondrial energy metabolism (Wikipedia). Cardiolipin biosynthesis occurs mainly in the mitochondria, but there also exists an alternative synthesis route for CDP-diacylglycerol that takes place in the endoplasmic reticulum. This second route may supplement this pathway. All membrane-localized enzymes are coloured dark green in the image. First, dihydroxyacetone phosphate (or glycerone phosphate) from glycolysis is used by the cytosolic enzyme glycerol-3-phosphate dehydrogenase [NAD(+)] to synthesize sn-glycerol 3-phosphate. Second, the mitochondrial outer membrane enzyme glycerol-3-phosphate acyltransferase esterifies an acyl-group to the sn-1 position of sn-glycerol 3-phosphate to form 1-acyl-sn-glycerol 3-phosphate (lysophosphatidic acid or LPA). Third, the enzyme 1-acyl-sn-glycerol-3-phosphate acyltransferase converts LPA into phosphatidic acid (PA or 1,2-diacyl-sn-glycerol 3-phosphate) by esterifying an acyl-group to the sn-2 position of the glycerol backbone. PA is then transferred to the inner mitochondrial membrane to continue cardiolipin synthesis. Fourth, magnesium-dependent phosphatidate cytidylyltransferase catalyzes the conversion of PA into CDP-diacylglycerol. Fifth, CDP-diacylglycerol--glycerol-3-phosphate 3-phosphatidyltransferase synthesizes phosphatidylglycerophosphate (PGP). Sixth, phosphatidylglycerophosphatase and protein-tyrosine phosphatase dephosphorylates PGP to form phosphatidylglycerol (PG). Last, cardiolipin synthase catalyzes the synthesis of cardiolipin by transferring a phosphatidyl group from a second CDP-diacylglycerol to PG. It requires a divalent metal cation cofactor.